Pantothenate and CoA biosynthesis in Lactiplantibacillus plantarum WCFS1
Subsystem of Lactobacillus plantarum WCFS1 (Tjmoutinho/Lactobacillus), a genome-scale metabolic model of Lactiplantibacillus plantarum WCFS1. It holds 11 reactions and 7 genes.
The model file names no subsystems; reactions are grouped by the subsystem or pathway that their identifiers have in BiGG, VMH, KEGG or MetaCyc, so a group may be only a fragment of its pathway.

reaction | equation | compartment | EC | gene rule | PMID
ATP:pantothenate 4'-phosphotransferase | ATP + PAN ⇌ ADP + H+ + 4-phosphopantothenate | cytosol | 2.7.1.33 | 220668_._9_._peg_._773 or 220668_._9_._peg_._773 | -
(R)-4'-Phosphopantothenate:L-cysteine ligase | CTP + L-Cysteine + 4-phosphopantothenate → PPi + CMP + 2 H+ + (R)-4'-Phosphopantothenoyl-L-cysteine | cytosol | 6.3.2.5 | 220668_._9_._peg_._1362 | -
ATP:pantothenate 4'-phosphotransferase | ATP + N-Pantothenoylcysteine ⇌ ADP + H+ + (R)-4'-Phosphopantothenoyl-L-cysteine | cytosol | 2.7.1.33 | 220668_._9_._peg_._773 | -
N-[(R)-4'-Phosphopantothenoyl]-L-cysteine carboxy-lyase | H+ + (R)-4'-Phosphopantothenoyl-L-cysteine → CO2 + Phosphopantetheine | cytosol | 4.1.1.36 | 220668_._9_._peg_._1362 and 220668_._9_._peg_._1362 | -
ATP:pantetheine-4'-phosphate adenylyltransferase | ATP + Phosphopantetheine ⇌ PPi + Dephospho-CoA | cytosol | 2.7.7.3 | 220668_._9_._peg_._1807 | -
ATP:dephospho-CoA 3'-phosphotransferase | ATP + Dephospho-CoA → ADP + CoA + H+ | cytosol | 2.7.1.24 | 220668_._9_._peg_._1270 | -
ATP:pantothenate 4'-phosphotransferase | ATP + Pantetheine ⇌ ADP + H+ + Phosphopantetheine | cytosol | 2.7.1.33, 2.7.1.34 | 220668_._9_._peg_._773 | -
[Acyl-carrier-protein] 4'-pantetheine-phosphohydrolase | 2 H+ + Phosphopantetheine + apo-ACP → H2O + ACP | cytosol | 3.1.4.14 | - | -
(R)-4'-Phosphopantothenate:L-cysteine ligase | ATP + L-Cysteine + 4-phosphopantothenate → PPi + AMP + 2 H+ + (R)-4'-Phosphopantothenoyl-L-cysteine | cytosol | 6.3.2.5, 6.3.2.51 | 220668_._9_._peg_._1362 | -
(R)-Pantoate:NADP+ 2-oxidoreductase | NADP + Pantoate ⇌ NADPH + H+ + 2-Dehydropantoate | cytosol | 1.1.1.169 | (220668_._9_._peg_._2130 or 220668_._9_._peg_._2334) or (220668_._9_._peg_._2130 or 220668_._9_._peg_._2334) | -
5,10-Methylenetetrahydrofolate:3-methyl-2-oxobutanoate hydroxymethyltransferase | H2O + 3-Methyl-2-oxobutanoate + 5-10-Methylenetetrahydrofolate ⇌ Tetrahydrofolate + 2-Dehydropantoate | cytosol | 2.1.2.11 | 220668_._9_._peg_._2275 | -